Fructose and mannose metabolism in Helicobacter pylori HP116Bi
Subsystem of AGORA2 Helicobacter pylori HP116Bi, a genome-scale metabolic model of Helicobacter pylori HP116Bi, version 2.01. It holds 10 reactions and 12 genes.
Reactions are grouped by the subsystem they have in other AGORA2 strains.

reaction | equation | compartment | EC | gene rule | PMID
Fructose-2, 6-Bisphosphate 2-Phosphatase | beta-D-fructofuranose 2,6-bisphosphate(4-) + Water => D-Fructose 6-phosphate + hydrogenphosphate | cytoplasm | 3.1.3.46 | WP_001981437.1 | -
Mannose-6-Phosphate Isomerase | D-Mannose 6-phosphate <=> D-Fructose 6-phosphate | cytoplasm | 5.3.1.8 | HMPREF1437_RS06495 | -
Mannose-1-Phosphate Guanylyltransferase (GDP) | GDP + proton + D-Mannose 1-phosphate => GDP-alpha-D-mannose(2-) + hydrogenphosphate | cytoplasm | 2.7.7.22 | HMPREF1437_RS06495 or HMPREF1437_RS06495 | -
GDP-D-Mannose Dehydratase | GDP-alpha-D-mannose(2-) => GDP-4-dehydro-6-deoxy-alpha-D-mannose(2-) + Water | cytoplasm | 4.2.1.47 | WP_001981368.1 or HMPREF1437_RS06500 | -
GDP-L-Fucose Synthase | GDP-4-dehydro-6-deoxy-alpha-D-mannose(2-) + proton + Nicotinamide adenine dinucleotide phosphate - reduced => GDP-L-fucose(2-) + Nicotinamide adenine dinucleotide phosphate | cytoplasm | 1.1.1.271 | HMPREF1437_RS06505 | -
Phosphomannomutase | D-Mannose 1-phosphate <=> D-Mannose 6-phosphate | cytoplasm | 5.4.2.8 | HMPREF1437_RS08850 | -
salicylaldehyde:NAD+ oxidoreductase | Water + Nicotinamide adenine dinucleotide + Salicylaldehyde <=> 2 proton + Nicotinamide adenine dinucleotide - reduced + Salicylic acid, o-Hydroxybenzoic acid | cytoplasm | - | WP_002208392.1 or HMPREF1437_RS04725 | -
xylose isomerase | D-glucose <=> D-Fructose | cytoplasm | 5.3.1.5 | HMPREF1437_RS07210 or WP_000957623.1 | -
Ketohexokinase | ATP + D-Fructose => ADP + D-Fructose 1-phosphate + proton | cytoplasm | 2.7.1.3 | WP_002208469.1 | -
D-Fructose 1-Phosphate D-Glyceraldehyde-3-Phosphate-Lyase | D-Fructose 1-phosphate <=> Dihydroxyacetone phosphate + D-Glyceraldehyde | cytoplasm | 4.1.2.13 | HMPREF1437_RS07865 | -